Alanine, aspartate and glutamate metabolism in an organism or community that the file does not name
Subsystem of iPN730 (itsamit/Lachancea-kluyveri), a genome-scale metabolic model of an organism or community that the file does not name. It holds 11 reactions and 11 genes.
The model file names no subsystems; reactions are grouped by the subsystem or pathway that their identifiers have in BiGG, VMH, KEGG or MetaCyc, so a group may be only a fragment of its pathway.

1. glutamine fructose 6 phosphate transaminase (rxn00555_c0), EC 2.6.1.16
   D fructose 6 phosphate + L_Glutamine => D Glucosamine phosphate + L_Glutamate  (cytosol)
   Genes: PCCGCIGL_03677

2. aspartate transaminase (rxn00260_c0), EC 2.6.1.1
   2_Oxoglutarate + L_Aspartate <=> L_Glutamate + Oxaloacetate  (cytosol)
   Genes: PCCGCIGL_03767

3. Glutamate Decarboxylase (rxn00194_c0), EC 4.1.1.15
   L_Glutamate + H plus => GABA + CO2  (cytosol)
   Genes: PCCGCIGL_01123

4. 4 aminobutyrate transaminase (rxn01204_c0), EC 2.6.1.19
   GABA + 2_Oxoglutarate => L_Glutamate + 4_Oxobutanoate  (cytosol)
   Genes: PCCGCIGL_07937

5. succinate semialdehyde dehydrogenase NADP (rxn00509_c0), EC 1.2.1.16, 1.2.1.79
   H2O + NADP + 4_Oxobutanoate => 2 H plus + NADPH + Succinate  (cytosol)
   Genes: PCCGCIGL_02317

6. glutamate synthase NADH2 (rxn00069_c0), EC 1.4.1.14
   2_Oxoglutarate + L_Glutamine + H plus + NADH => 2 L_Glutamate + NAD  (cytosol)
   Genes: PCCGCIGL_05145

7. Alanine glyoxylate aminotransferase irreversible (rxn00272_c0), EC 2.6.1.44
   L_Alanine + Glyoxalate => Glycine + Pyruvate  (cytosol)
   Genes: PCCGCIGL_00803

8. asparagine synthase glutamine hydrolysing (rxn00416_c0), EC 6.3.5.4
   L_Aspartate + ATP + L_Glutamine + H2O => AMP + L_Asparagine + L_Glutamate + H plus + PPi  (cytosol)
   Genes: PCCGCIGL_04648 or PCCGCIGL_02548

9. L alanine transaminase mitochondrial (rxn00191_m0), EC 2.6.1.2
   2_Oxoglutarate + L_Alanine <=> L_Glutamate + Pyruvate  (mitochondria)
   Genes: PCCGCIGL_07729

10. aspartate transaminase (rxn00260_m0), EC 2.6.1.1
   2_Oxoglutarate + L_Aspartate <=> L_Glutamate + Oxaloacetate  (mitochondria)
   Genes: PCCGCIGL_03679

11. aspartate transaminase peroxisomal (rxn00260_z6), EC 2.6.1.1
   2_Oxoglutarate + L_Aspartate <=> L_Glutamate + Oxaloacetate  (peroxisome)
   Genes: PCCGCIGL_03767